# Cardiolipin Biosynthesis CL(20:2(11Z,14Z)/14:0/14:0/18:1(9Z)) (SMP0228838)

Organism: Homo sapiens
Category: Metabolite Pathway / Metabolic

## Description
Cardiolipin (CL) is an important component of the inner mitochondrial membrane where it constitutes about 20% of the total lipid composition. It is essential for the optimal function of numerous enzymes that are involved in mitochondrial energy metabolism (Wikipedia). Cardiolipin biosynthesis occurs mainly in the mitochondria, but there also exists an alternative synthesis route for CDP-diacylglycerol that takes place in the endoplasmic reticulum. This second route may supplement this pathway. All membrane-localized enzymes are coloured dark green in the image. First, dihydroxyacetone phosphate (or glycerone phosphate) from glycolysis is used by the cytosolic enzyme glycerol-3-phosphate dehydrogenase [NAD(+)] to synthesize sn-glycerol 3-phosphate. Second, the mitochondrial outer membrane enzyme glycerol-3-phosphate acyltransferase esterifies an acyl-group to the sn-1 position of sn-glycerol 3-phosphate to form 1-acyl-sn-glycerol 3-phosphate (lysophosphatidic acid or LPA). Third, the enzyme 1-acyl-sn-glycerol-3-phosphate acyltransferase converts LPA into phosphatidic acid (PA or 1,2-diacyl-sn-glycerol 3-phosphate) by esterifying an acyl-group to the sn-2 position of the glycerol backbone. PA is then transferred to the inner mitochondrial membrane to continue cardiolipin synthesis. Fourth, magnesium-dependent phosphatidate cytidylyltransferase catalyzes the conversion of PA into CDP-diacylglycerol. Fifth, CDP-diacylglycerol--glycerol-3-phosphate 3-phosphatidyltransferase synthesizes phosphatidylglycerophosphate (PGP). Sixth, phosphatidylglycerophosphatase and protein-tyrosine phosphatase dephosphorylates PGP to form phosphatidylglycerol (PG). Last, cardiolipin synthase catalyzes the synthesis of cardiolipin by transferring a phosphatidyl group from a second CDP-diacylglycerol to PG. It requires a divalent metal cation cofactor.

## Reactions among these elements
1. Dihydroxyacetone phosphate + NADH => Glycerol 3-phosphate + NAD; catalysed by Glycerol-3-phosphate dehydrogenase [NAD(+)], cytoplasmic (GPD1)
2. Eicosadienoyl-CoA + Glycerol 3-phosphate => Coenzyme A + LysoPA(20:2(11Z,14Z)/0:0); catalysed by Glycerol-3-phosphate acyltransferase (GPAM)

## Proteins
Glycerol-3-phosphate dehydrogenase [NAD(+)], cytoplasmic (GPD1, P21695); 1-Acyl-sn-glycerol-3-phosphate acyltransferase epsilon (AGPAT5, Q9NUQ2); Phosphatidate cytidylyltransferase 2 (CDS2, O95674); CDP-diacylglycerol--glycerol-3-phosphate 3-phosphatidyltransferase, mitochondrial (PGS1, Q32NB8); Phosphatidylglycerophosphatase and protein-tyrosine phosphatase 1 (PTPMT1, Q8WUK0); Cardiolipin synthase (CRLS1, Q9UJA2)

## Metabolites
CDP-DG(14:0/18:1(9Z)); Cytidine monophosphate; Cytidine triphosphate; Dihydroxyacetone phosphate; Eicosadienoyl-CoA; Glycerol 3-phosphate; LysoPA(20:2(11Z,14Z)/0:0); NAD; NADH; PA(20:2(11Z,14Z)/14:0); PG(16:0/16:0); Tetradecanoyl-CoA 

## References
PMID 16678169, PMID 21173190, PMID 22409430, PMID 18238778, PMID 16460752, PMID 24549054, PMID 7772607, PMID 14702039, PMID 17974005